AGORA2 Acinetobacter pittii ANC 3678: Glyoxylate and dicarboxylate metabolism
Organism: Acinetobacter pittii ANC 3678
15 reactions and 24 genes.

- Formamide + H2O => Formate + Ammonium in the cytosol. formamidase (EC 3.5.1.49), no gene assigned.
- Formate + NAD+ => CO2 + NADH in the cytosol. Formate Dehydrogenase (EC 1.2.1.2), encoded by F930_RS11385 or F930_RS11390.
- CO2 + glycolaldehyde => H+ + 3-hydroxypyruvate in the cytosol. Glycoaldehyde:CO2 ligase (EC 4.1.1.40), encoded by F930_RS12880 or F930_RS15210 or WP_000043120.1 or WP_000997505.1.
- 3-hydroxypyruvate <=> 2-Hydroxy-3-oxopropanoate in the cytosol. hydroxypyruvate isomerase (EC 5.3.1.22), encoded by F930_RS08230.
- 2-Hydroxy-3-oxopropanoate + H+ + NADH => D-glycerate + NAD+ in the cytosol. tartronate semialdehyde reductase irreversible, encoded by F930_RS08235 or F930_RS08235.
- H+ + L-tartrate <=> CO2 + D-glycerate in the cytosol. (R,R)-tartrate carboxy-lyase (D-glycerate-forming) (EC 4.1.1.73), encoded by F930_RS20370 and F930_RS20370.
- 2-Hydroxy-3-oxopropanoate + H+ + NADPH <=> D-glycerate + NADP+ in the cytosol. tartronate semialdehyde reductase, NADP (EC 1.1.1.60), encoded by F930_RS08235 or F930_RS08235.
- Oxidized ferredoxin + 2 L-glutamate <=> 2-Oxoglutarate + Reduced ferredoxin + L-glutamine in the cytosol. glu-L[c]:ferredoxin oxidoreductase (transaminating) (EC 1.4.7.1), encoded by 1217673.3.1740_5.peg.
- CoA + H+ + L-malate <=> Acetyl-CoA + glyoxylate + H2O in the cytosol. Glyoxylate synthase, reversible (EC 2.3.3.9), encoded by 1217673.3.2137_45.peg.
- glyoxylate + H2O + NAD+ => 2 H+ + NADH + oxalate(2-) in the cytosol. Glyoxylate Oxidase, encoded by F930_RS18930 or F930_RS12120 or F930_RS19795 or F930_RS14095 or F930_RS19125 or WP_005068628.1.
- glyoxylate + H+ + NADH => glycolate + NAD+ in the cytosol. Glycolate dehydrogenase (NAD) (EC 1.1.1.26), encoded by ((F930_RS13295 or F930_RS21465) and (F930_RS13295 or F930_RS21465)) or (F930_RS13295 or F930_RS21465).
- glyoxylate + H+ + NADPH => glycolate + NADP+ in the cytosol. Glycolate Dehydrogenase (NADP) (EC 1.1.1.79), encoded by (F930_RS21465 or F930_RS13295) and (F930_RS13295 or F930_RS21465).
- 2-phosphonatoglycolate(3-) + H2O => glycolate + phosphate in the cytosol. Phosphoglycolate Phosphatase (EC 3.1.3.18), encoded by F930_RS06675 or F930_RS08850 or F930_RS20505 or WP_002120707.1.
- NAD+ + L-tartrate <=> H+ + NADH + Oxaloglycolate in the cytosol. tartrate dehydrogenase (EC 1.1.1.93), encoded by (F930_RS20370 and F930_RS20370) or (WP_005070931.1 or F930_RS20370).
- NAD+ + meso-Tartrate <=> H+ + NADH + Oxaloglycolate in the cytosol. meso-Tartaric acid:NAD+ oxidoreductase (EC 1.1.1.93), encoded by (F930_RS20370 and F930_RS20370) or (F930_RS20370 or WP_005070931.1).

Genes: F930_RS11385, F930_RS11390, F930_RS12880, F930_RS15210, WP_000043120.1, WP_000997505.1, 1217673.3.1740_5.peg, F930_RS18930, F930_RS12120, F930_RS19795, F930_RS14095, F930_RS19125, WP_005068628.1, 1217673.3.2137_45.peg, F930_RS13295, F930_RS21465, F930_RS08230, F930_RS06675, F930_RS08850, F930_RS20505, WP_002120707.1, F930_RS20370, WP_005070931.1, F930_RS08235